Cardiolipin Biosynthesis CL(16:0/18:0/18:2(9Z,12Z)/18:1(9Z)) (SMP0238086)

Organism: Homo sapiens
Category: Metabolic

Reactions among these elements
1. Dihydroxyacetone phosphate + NADH => Glycerol 3-phosphate + NAD; catalyst: Glycerol-3-phosphate dehydrogenase [NAD(+)], cytoplasmic (GPD1)
2. LysoPA(16:0/0:0) + Stearoyl-CoA => PA(16:0/18:0) + Coenzyme A; catalyst: 1-Acyl-sn-glycerol-3-phosphate acyltransferase epsilon (AGPAT5)
3. Cytidine triphosphate + PA(16:0/18:0) => Pyrophosphate + CDP-DG(16:0/18:0); catalyst: Phosphatidate cytidylyltransferase 2 (CDS2)
4. CDP-DG(16:0/18:0) + Glycerol 3-phosphate => PGP(16:0/18:0) + Cytidine monophosphate; catalyst: CDP-diacylglycerol--glycerol-3-phosphate 3-phosphatidyltransferase, mitochondrial (PGS1)

Proteins
Glycerol-3-phosphate dehydrogenase [NAD(+)], cytoplasmic (GPD1, P21695); 1-Acyl-sn-glycerol-3-phosphate acyltransferase epsilon (AGPAT5, Q9NUQ2); Phosphatidate cytidylyltransferase 2 (CDS2, O95674); CDP-diacylglycerol--glycerol-3-phosphate 3-phosphatidyltransferase, mitochondrial (PGS1, Q32NB8); Phosphatidylglycerophosphatase and protein-tyrosine phosphatase 1 (PTPMT1, Q8WUK0); Cardiolipin synthase (CRLS1, Q9UJA2); Glycerol-3-phosphate acyltransferase

Genes in the diagram
GPAM

Metabolites
CDP-DG(16:0/18:0); CDP-DG(18:2(9Z,12Z)/18:1(9Z)); Coenzyme A; Cytidine monophosphate; Cytidine triphosphate; Dihydroxyacetone phosphate; Glycerol 3-phosphate; Hydrogen Ion; LysoPA(16:0/0:0); NAD; NADH; PA(16:0/18:0); PG(16:0/16:0); PGP(16:0/18:0); Phosphate; Pyrophosphate; Stearoyl-CoA; Water

Summary
Cardiolipin (CL) is an important component of the inner mitochondrial membrane where it constitutes about 20% of the total lipid composition. It is essential for the optimal function of numerous enzymes that are involved in mitochondrial energy metabolism (Wikipedia). Cardiolipin biosynthesis occurs mainly in the mitochondria, but there also exists an alternative synthesis route for CDP-diacylglycerol that takes place in the endoplasmic reticulum. This second route may supplement this pathway. All membrane-localized enzymes are coloured dark green in the image. First, dihydroxyacetone phosphate (or glycerone phosphate) from glycolysis is used by the cytosolic enzyme glycerol-3-phosphate dehydrogenase [NAD(+)] to synthesize sn-glycerol 3-phosphate. Second, the mitochondrial outer membrane enzyme glycerol-3-phosphate acyltransferase esterifies an acyl-group to the sn-1 position of sn-glycerol 3-phosphate to form 1-acyl-sn-glycerol 3-phosphate (lysophosphatidic acid or LPA). Third, the enzyme 1-acyl-sn-glycerol-3-phosphate acyltransferase converts LPA into phosphatidic acid (PA or 1,2-diacyl-sn-glycerol 3-phosphate) by esterifying an acyl-group to the sn-2 position of the glycerol backbone. PA is then transferred to the inner mitochondrial membrane to continue cardiolipin synthesis. Fourth, magnesium-dependent phosphatidate cytidylyltransferase catalyzes the conversion of PA into CDP-diacylglycerol. Fifth, CDP-diacylglycerol--glycerol-3-phosphate 3-phosphatidyltransferase synthesizes phosphatidylglycerophosphate (PGP). Sixth, phosphatidylglycerophosphatase and protein-tyrosine phosphatase dephosphorylates PGP to form phosphatidylglycerol (PG). Last, cardiolipin synthase catalyzes the synthesis of cardiolipin by transferring a phosphatidyl group from a second CDP-diacylglycerol to PG. It requires a divalent metal cation cofactor.

References
PMID 16678169, PMID 21173190, PMID 22409430, PMID 18238778, PMID 24549054, PMID 7772607, PMID 14702039, PMID 17974005